One subsystem of Path2Models BMID000000142838, a genome-scale metabolic model of Neisseria meningitidis serogroup A (strain WUE 2594): 2 reactions and 2 genes.
The model assigns no subsystems; reactions are grouped by the KEGG pathway of their KEGG reaction, so a group may be only a fragment of its pathway. Arrows are two-way because the pipeline did not curate directions.

1. D-alanine:D-alanine ligase (ADP-forming), EC 6.3.2.4
   H(+) + D-alanyl-D-alanine + ADP + phosphate ⇌ 2 D-alanine zwitterion + ATP  (intracellular)
   Genes: NMAA_1511
   KEGG R01150

2. alanine racemase, EC 5.1.1.1
   D-alanine zwitterion ⇌ L-alanine zwitterion  (intracellular)
   Genes: NMAA_1368
   KEGG R00401

Subsystem: D-Alanine metabolism